A KEGG organism pathway
Organism: Mucilaginibacter sp. 21P (Prokaryotes > Bacteria > Bacteroidota > Mucilaginibacter)
Derived from the reference map by orthology, which does not show that the pathway is active here.
Only part of this genome's gene assignments is listed here.

Reactions
  Pyruvate + Thiamin diphosphate => 2-(alpha-Hydroxyethyl)thiamine diphosphate. Pyruvate + Thiamin diphosphate <=> 2-(alpha-Hydroxyethyl)thiamine diphosphate + CO2 (R00014, EC 1.2.4.1). Catalysed by pyruvate dehydrogenase E1 component subunit alpha: pdhA (INP83_01265).
  2-(alpha-Hydroxyethyl)thiamine diphosphate + Enzyme N6-(lipoyl)lysine <=> [Dihydrolipoyllysine-residue acetyltransferase] S-acetyldihydrolipoyllysine + Thiamin diphosphate (R03270, EC 1.2.4.1). Catalysed by pyruvate dehydrogenase E1 component subunit alpha: pdhA.
  Enzyme N6-(dihydrolipoyl)lysine <=> Enzyme N6-(lipoyl)lysine. Enzyme N6-(dihydrolipoyl)lysine + NAD+ <=> Enzyme N6-(lipoyl)lysine + NADH + H+ (R07618, EC 1.8.1.4). Catalysed by dihydrolipoyl dehydrogenase: lpdA (INP83_08225), lpdA (INP83_17035).
  Phosphoenolpyruvate => Pyruvate. ATP + Pyruvate <=> ADP + Phosphoenolpyruvate (R00200, EC 2.7.1.40). Catalysed by pyruvate kinase: pyk (INP83_05730).
  Acetyl phosphate => Acetate. Acetyl phosphate + H2O <=> Acetate + Orthophosphate (R00317, EC 3.6.1.7). Catalysed by acylphosphatase: INP83_01120.
  Acetate <=> Acetyl adenylate. ATP + Acetate <=> Diphosphate + Acetyl adenylate (R00316, EC 6.2.1.1). Catalysed by acetyl-CoA synthetase: acs (INP83_20445).
  Acetyl adenylate <=> Acetyl-CoA. Acetyl adenylate + CoA <=> AMP + Acetyl-CoA (R00236, EC 6.2.1.1). Catalysed by acetyl-CoA synthetase: acs.
  Acetyl-CoA => Acetoacetyl-CoA. 2 Acetyl-CoA <=> CoA + Acetoacetyl-CoA (R00238, EC 2.3.1.9). Catalysed by acetyl-CoA C-acetyltransferase: INP83_16885.
  Acetyl-CoA => Malonyl-CoA. ATP + Acetyl-CoA + HCO3- <=> ADP + Orthophosphate + Malonyl-CoA (R00742, EC 6.4.1.2). Catalysed by acetyl-CoA carboxylase, biotin carboxylase subunit: accC (INP83_05115), accC (INP83_17610); acetyl-CoA carboxylase biotin carboxyl carrier protein: accB (INP83_05120).
  Oxaloacetate <=> Phosphoenolpyruvate. ATP + Oxaloacetate <=> ADP + Phosphoenolpyruvate + CO2 (R00341, EC 4.1.1.49). Catalysed by phosphoenolpyruvate carboxykinase (ATP): pckA (INP83_02160).
  Phosphoenolpyruvate => Pyruvate. Nucleoside triphosphate + Pyruvate <=> NDP + Phosphoenolpyruvate (R02320, EC 2.7.1.40). Catalysed by pyruvate kinase: pyk.
  (S)-Malate <=> Fumarate. (S)-Malate <=> Fumarate + H2O (R01082, EC 4.2.1.2). Catalysed by fumarate hydratase, class II: fumC (INP83_04445).

This pathway is Pyruvate metabolism - Mucilaginibacter sp. 21P.
KEGG pathway mug00620
Class: Metabolism > Carbohydrate metabolism
